One subsystem of MEint4252Balanced (celawson87/reverseEcology), a genome-scale metabolic model of an organism or community that the file does not name: 3 reactions and 17 genes.

1. L-Valine-ABC transport, EC 3.6.3.22
   ATP [cytoplasm] + H2O [cytoplasm] + L-Valine [extracellular] -> ADP [cytoplasm] + H+ [cytoplasm] + Phosphate [cytoplasm] + L-Valine [cytoplasm]
   Genes: kb|g.236121.CDS.179 or (kb|g.236121.CDS.1054 or kb|g.236121.CDS.937 or kb|g.236121.CDS.231 or kb|g.236121.CDS.176) or (kb|g.236121.CDS.178 or kb|g.236121.CDS.495 or kb|g.236121.CDS.233 or kb|g.236121.CDS.1056) or (kb|g.236121.CDS.1055 or kb|g.236121.CDS.230 or kb|g.236121.CDS.175 or kb|g.236121.CDS.494) or (kb|g.236121.CDS.232 or kb|g.236121.CDS.177 or kb|g.236121.CDS.115 or kb|g.236121.CDS.496)

2. L-Isoleucine-ABC transport, EC 3.6.3.22
   ATP [cytoplasm] + H2O [cytoplasm] + L-Isoleucine [extracellular] -> ADP [cytoplasm] + H+ [cytoplasm] + Phosphate [cytoplasm] + L-Isoleucine [cytoplasm]
   Genes: kb|g.236121.CDS.179 or (kb|g.236121.CDS.1054 or kb|g.236121.CDS.937 or kb|g.236121.CDS.231 or kb|g.236121.CDS.176) or (kb|g.236121.CDS.178 or kb|g.236121.CDS.495 or kb|g.236121.CDS.233 or kb|g.236121.CDS.1056) or (kb|g.236121.CDS.232 or kb|g.236121.CDS.177 or kb|g.236121.CDS.115 or kb|g.236121.CDS.496) or (kb|g.236121.CDS.1055 or kb|g.236121.CDS.230 or kb|g.236121.CDS.175 or kb|g.236121.CDS.494)

3. L-Leucine-ABC transport, EC 3.6.3.22
   ATP [cytoplasm] + H2O [cytoplasm] + L-Leucine [extracellular] -> ADP [cytoplasm] + H+ [cytoplasm] + Phosphate [cytoplasm] + L-Leucine [cytoplasm]
   Genes: kb|g.236121.CDS.179 or (kb|g.236121.CDS.1054 or kb|g.236121.CDS.937 or kb|g.236121.CDS.231 or kb|g.236121.CDS.176) or (kb|g.236121.CDS.178 or kb|g.236121.CDS.495 or kb|g.236121.CDS.233 or kb|g.236121.CDS.1056) or (kb|g.236121.CDS.232 or kb|g.236121.CDS.177 or kb|g.236121.CDS.115 or kb|g.236121.CDS.496) or (kb|g.236121.CDS.1055 or kb|g.236121.CDS.230 or kb|g.236121.CDS.175 or kb|g.236121.CDS.494)

Subsystem: ABC transporter branched-chain amino acid (TC 3.A.1.4.1)